Glycine and Serine Metabolism in Escherichia coli (genome 562.30373)
Subsystem of BiGGr 562_30373, a genome-scale metabolic model of Escherichia coli (genome 562.30373). It holds 18 reactions and 19 genes.
The model file names no subsystems; reactions are grouped by the subsystem or pathway that their identifiers have in BiGG, VMH, KEGG or MetaCyc, so a group may be only a fragment of its pathway.

1. L-threonine dehydrogenase (THRD), EC 1.1.1.103
   NAD(1-) + L-threonine zwitterion → L-2-amino-3-oxobutanoic acid + hydron + NADH(2-)  (cytosol)
   Genes: APNONMDG_00095

2. glycine C-acetyltransferase (GLYAT), EC 2.3.1.29, 2.3.1.37
   acetyl-CoA(4-) + glycine ⇌ L-2-amino-3-oxobutanoic acid + coenzyme A(4-)  (cytosol)
   Genes: APNONMDG_00094

3. (S)-alpha-hydroxyglutarate dehydrogenase (AHGDx), EC 1.1.1.272, 1.1.1.399, 1.1.1.
   (S)-2-hydroxyglutarate(2-) + NAD(1-) ⇌ 2-oxoglutarate(2-) + hydron + NADH(2-)  (cytosol)
   Genes: APNONMDG_00775

4. (R)-alpha-hydroxyglutarate dehydrogenase (ARHGDx)
   NAD(1-) + (R)-2-hydroxyglutarate(2-) ⇌ 2-oxoglutarate(2-) + hydron + NADH(2-)  (cytosol)
   Genes: APNONMDG_00775

5. L-serine dehydrogenase (LSERDHr), EC 1.1.1.276
   NADP(3-) + L-serine ⇌ L-3-oxoalanine zwitterion + hydron + NADPH(4-)  (cytosol)
   Genes: APNONMDG_02059

6. D-serine dehydrogenase (DSERDHr)
   NADP(3-) + D-serine ⇌ L-3-oxoalanine zwitterion + hydron + NADPH(4-)  (cytosol)
   Genes: APNONMDG_02059

7. glycerate kinase (GLYCK2), EC 2.7.1.165, 2.7.1.31
   ATP(4-) + D-glycerate → 2-phosphonato-D-glycerate(3-) + ADP(3-) + hydron  (cytosol)
   Genes: APNONMDG_00590

8. phospho-L-serine phosphatase (periplasmic) (PSP_Lpp), EC 3.1.3.3
   water + O-phosphonato-L-serine(2-) → hydrogenphosphate + L-serine  (periplasm)
   Genes: APNONMDG_03886 or APNONMDG_03231

9. sarcosine oxidase (SARCOX), EC 1.5.3.1
   water + dioxygen + sarcosine → formaldehyde + glycine + hydrogen peroxide  (cytosol)
   Genes: APNONMDG_02522

10. glycine hydroxymethyltransferase, reversible (GHMT2r), EC 2.1.2.1
   L-serine + (6S)-5,6,7,8-tetrahydrofolate(2-) ⇌ glycine + water + (6R)-5,10-methylenetetrahydrofolate(2-)  (cytosol)
   Genes: APNONMDG_01117

11. 4-hydroxy-L-threonine aldolase (4HTHRA)
   4-hydroxy-L-threonine ⇌ (Z)-1,2-ethenediol + glycine  (cytosol)
   Genes: APNONMDG_02702

12. N-methyltryptophan oxidase (MTRPOX), EC 1.5.3.2
   3-(1H-indol-3-yl)-2-(methylamino)propanoic acid + water + dioxygen → formaldehyde + hydrogen peroxide + L-tryptophan zwitterion  (cytosol)
   Genes: APNONMDG_02522

13. phosphoglycerate dehydrogenase (PGCD), EC 1.1.1.95
   3-phosphonato-D-glycerate(3-) + NAD(1-) → 3-phosphonatooxypyruvate(3-) + hydron + NADH(2-)  (cytosol)
   Genes: APNONMDG_00775

14. phosphoserine transaminase (PSERT), EC 2.6.1.52
   3-phosphonatooxypyruvate(3-) + L-glutamate(1-) → 2-oxoglutarate(2-) + O-phosphonato-L-serine(2-)  (cytosol)
   Genes: APNONMDG_02662

15. phosphoserine phosphatase (L-serine) (PSP_L), EC 3.1.3.3
   water + O-phosphonato-L-serine(2-) → hydrogenphosphate + L-serine  (cytosol)
   Genes: APNONMDG_03597

16. L-serine deaminase (SERD_L), EC 4.3.1.15, 4.3.1.17, 4.3.1.19
   L-serine → ammonium + pyruvate  (cytosol)
   Genes: APNONMDG_00599 or APNONMDG_01811 or APNONMDG_00902 or APNONMDG_04221 or APNONMDG_00594

17. D-serine deaminase (SERD_D), EC 4.3.1.18
   D-serine → ammonium + pyruvate  (cytosol)
   Genes: APNONMDG_01296

18. S-2-hydroxyglutarate oxidase (SHGO)
   (S)-2-hydroxyglutarate(2-) + dioxygen → 2-oxoglutarate(2-) + hydrogen peroxide  (cytosol)
   Genes: APNONMDG_01043